1496.32061.PATRIC.KEGGprot.bhi (csbl/cdifficile_diet_interactions): Tyrosine metabolism
Organism: an organism or community that the file does not name
5 reactions and 7 genes.
The model file names no subsystems; reactions are grouped by the subsystem or pathway that their identifiers have in BiGG, VMH, KEGG or MetaCyc, so a group may be only a fragment of its pathway.
Identifiers like toc:Toce_0214 are KEGG genes, often of other species, which seem to stand in for this genome's matching genes.

- 3,4-Dihydroxymandelaldehyde + NADH + H+ <-> 3,4-Dihydroxyphenylethyleneglycol + NAD in the cytosol. 3,4-Dihydroxyphenylglycolaldehyde Reductase (EC 1.1.1.1), encoded by toc:Toce_0214 or pdc:CDIF630_03291 or cdc:CD196_0353 or pfu:PF0075 or cdc:CD196_2753.
- 3-Fumarylpyruvate + H2O -> Pyruvate + H+ + Fumarate in the cytosol. 3-Fumarylpyruvate Fumarylhydrolase (EC 3.7.1.-, 3.7.1.20, 3.7.1.5), encoded by aqt:FN924_17550 or gej:A0V43_04730.
- O2 + Homogentisate -> 4-Maleylacetoacetate + H+ in the cytosol. Homogentisate:oxygen 1,2-oxidoreductase (decyclizing) (EC 1.13.11.5), no gene assigned.
- 4-Maleylacetoacetate <-> Fumarylacetoacetate in the cytosol. 4-Maleylacetoacetate cis-trans-isomerase (EC 5.2.1.2), no gene assigned.
- Fumarylacetoacetate + H2O -> H+ + Fumarate + Acetoacetate in the cytosol. 4-Fumarylacetoacetate Fumarylhydrolase (EC 3.7.1.2), no gene assigned.

Genes: toc:Toce_0214, pdc:CDIF630_03291, cdc:CD196_0353, pfu:PF0075, cdc:CD196_2753, aqt:FN924_17550, gej:A0V43_04730